One subsystem of GCA_900637515.1 (dienerlab/2026_strain_course), a genome-scale metabolic model of an organism or community that the file does not name: 5 reactions and 3 genes.

reaction | equation | compartment | EC | gene rule | PMID
glutamine racemase | L-Glutamine <=> D-Glutamine | cytosol | 5.1.1.10, 5.1.1.1 | LR134375_1_231 or LR134375_1_245 or LR134375_1_246 | -
serine racemase | L-Serine <=> D-Serine | cytosol | 5.1.1.10, 5.1.1.1 | LR134375_1_231 or LR134375_1_245 or LR134375_1_246 | -
ornithine racemase | Ornithine <=> D-Ornithine | cytosol | 5.1.1.10, 5.1.1.1 | LR134375_1_231 or LR134375_1_245 or LR134375_1_246 | -
2-Amino-3-mercaptopropionic acid racemase | L-Cysteine <=> D-Cysteine | cytosol | 5.1.1.10, 5.1.1.1 | LR134375_1_231 or LR134375_1_245 or LR134375_1_246 | -
amino-acid racemase | L-Amino acid <=> D-Amino acid | cytosol | 5.1.1.10, 5.1.1.1 | LR134375_1_231 or LR134375_1_245 or LR134375_1_246 | -

Subsystem: staphyloferrin A biosynthesis